One subsystem of Path2Models BMID000000140630, a genome-scale metabolic model of Streptococcus pyogenes MGAS15252: 2 reactions and 1 gene.
The model assigns no subsystems; reactions are grouped by the KEGG pathway of their KEGG reaction, so a group may be only a fragment of its pathway. Arrows are two-way because the pipeline did not curate directions.

- H(+) + NADH(2-) + retinal ⇌ all-trans-retinol + NAD(+) in the intracellular. retinol:NAD+ oxidoreductase (EC 1.1.1.1, 1.1.1.105), encoded by MGAS15252_0061. KEGG R02124.
- H(+) + retinal + NADPH ⇌ all-trans-retinol + NADP(+) in the intracellular. retinol: NADP+ oxidoreductase (EC 1.1.1.-, 1.1.1.105, 1.1.1.300), encoded by MGAS15252_0061. KEGG R08379.

Subsystem: Retinol metabolism